AGORA2 Anaerococcus tetradius MJR8151: Pyruvate metabolism
Organism: Anaerococcus tetradius MJR8151
15 reactions and 20 genes.

1. aldehyde dehydrogenase (aminoacetaldehyde, nad[c]) (AACGLYDH), EC 1.2.1.3
   Aminoacetaldehyde + H2O + NAD+ <-> Glycine + 2 H+ + NADH  (cytosol)
   Genes: HMPREF3200_RS04515

2. acetaldehyde dehydrogenase (acetylating) (ACALD), EC 1.2.1.10
   Acetaldehyde + CoA + NAD+ <-> Acetyl-CoA + H+ + NADH  (cytosol)
   Genes: HMPREF3200_RS08125

3. Pyruvate-flavodoxin oxidoreductase (EC 1.2.7.-) (POR4), EC 1.2.7.1
   Acetyl-CoA + CO2 + Reduced ferredoxin <-> CoA + Oxidized ferredoxin + H+ + Pyruvate  (cytosol)
   Genes: HMPREF3200_RS05570 or HMPREF3200_RS05665

4. pyruvate formate lyase (PFL), EC 2.3.1.54
   CoA + Pyruvate -> Acetyl-CoA + Formate  (cytosol)
   Genes: (HMPREF3200_RS04315 or HMPREF3200_RS08070) or (HMPREF3200_RS08075 or HMPREF3200_RS04320)

5. phosphotransacetylase (PTAr), EC 2.3.1.8
   Acetyl-CoA + phosphate <-> Acetyl phosphate + CoA  (cytosol)
   Genes: HMPREF3200_RS01165

6. acetate kinase (ACKr), EC 2.7.2.1
   Acetate + ATP <-> Acetyl phosphate + ADP  (cytosol)
   Genes: HMPREF3200_RS04965

7. acylphosphatase (2) (ACYP_2), EC 3.6.1.7
   Acetyl phosphate + H2O -> Acetate + H+ + phosphate  (cytosol)
   Genes: HMPREF3200_RS06105

8. alcohol dehydrogenase (glycerol) (ALCD19), EC 1.1.1.1
   D-Glyceraldehyde + H+ + NADH <-> Glycerol + NAD+  (cytosol)
   Genes: HMPREF3200_RS08155

9. Dihydroxyacetone phosphotransferase (DHAPT), EC 2.7.1.121
   glycerone + Phosphoenolpyruvate -> Dihydroxyacetone phosphate + Pyruvate  (cytosol)
   Genes: HMPREF3200_RS05445 or HMPREF3200_RS05445 or HMPREF3200_RS05450 or HMPREF3200_RS05455

10. Hydroxyacylglutathione Hydrolase (GLYOX), EC 3.1.2.6
   H2O + (R)-S-lactoylglutathionate(1-) -> Reduced glutathione + H+ + D-lactate  (cytosol)
   Genes: HMPREF3200_RS06475

11. Lactaldehyde Dehydrogenase (LCADi), EC 1.2.1.22
   H2O + (S)-lactaldehyde + NAD+ -> 2 H+ + L-lactate + NADH  (cytosol)
   Genes: HMPREF3200_RS00145

12. L-Lactate dehydrogenase, irreversible (L_LACD)
   2 Ferricytochrome c + L-lactate -> 2 Ferrocytochrome C + 2 H+ + Pyruvate  (cytosol)
   Genes: HMPREF3200_RS00100 or HMPREF3200_RS05560

13. L-Lactate dehydrogenase (ubiquinone) (L_LACD2), EC 1.1.2.3
   L-lactate + Ubiquinone-8 -> Pyruvate + Ubiquinol-8  (cytosol)
   Genes: HMPREF3200_RS05560 or HMPREF3200_RS00100

14. L-Lactate dehydrogenase (menaquinone) (L_LACD3), EC 1.1.2.3
   L-lactate + Menaquinone 8 -> Menaquinol 8 + Pyruvate  (cytosol)
   Genes: HMPREF3200_RS00100 or HMPREF3200_RS05560

15. Malic Enzyme (NADP) (ME2), EC 1.1.1.40
   L-malate + NADP+ -> CO2 + NADPH + Pyruvate  (cytosol)
   Genes: HMPREF3200_RS07870

Genes: HMPREF3200_RS04515, HMPREF3200_RS08125, HMPREF3200_RS04965, HMPREF3200_RS06105, HMPREF3200_RS08155, HMPREF3200_RS05445, HMPREF3200_RS05450, HMPREF3200_RS05455, HMPREF3200_RS06475, HMPREF3200_RS00145, HMPREF3200_RS00100, HMPREF3200_RS05560, HMPREF3200_RS07870, HMPREF3200_RS04315, HMPREF3200_RS08070, HMPREF3200_RS08075, HMPREF3200_RS04320, HMPREF3200_RS05570, HMPREF3200_RS05665, HMPREF3200_RS01165